# Glyoxylate and dicarboxylate metabolism - Aliarcobacter butzleri 7h1h
KEGG pathway abl00630
Organism: Aliarcobacter butzleri 7h1h (Prokaryotes > Bacteria > Campylobacterota > Aliarcobacter)
The steps and any description are KEGG's general ones. This genome's genes are matched to them by orthology.
Class: Metabolism > Carbohydrate metabolism

## Glyoxylate cycle (module M00012, partly present)
Step 1: Acetyl-CoA + Oxaloacetate <=> Citrate. Citrate + CoA <=> Acetyl-CoA + H2O + Oxaloacetate (R00351, EC 2.3.3.1, 2.3.3.5). Catalysed by citrate synthase: gltA (A7H1H_0312); 2-methylcitrate synthase: prpC (A7H1H_0280).
Step 2: Citrate <=> cis-Aconitate. Citrate <=> cis-Aconitate + H2O (R01325, EC 4.2.1.3). Catalysed by aconitate hydratase 2 / 2-methylisocitrate dehydratase: acnB (A7H1H_1458).
Step 3: cis-Aconitate <=> Isocitrate. Isocitrate <=> cis-Aconitate + H2O (R01900, EC 4.2.1.3). Catalysed by aconitate hydratase 2 / 2-methylisocitrate dehydratase: acnB.
Step 4: Isocitrate => Glyoxylate. Reaction R00479. No gene is listed for this step.
Step 5: Acetyl-CoA + Glyoxylate => (S)-Malate. Reaction R00472 or R00473 then R10612. No gene is listed for this step.
Step 6: (S)-Malate <=> Oxaloacetate. (S)-Malate + NAD+ <=> Oxaloacetate + NADH + H+ (R00342, EC 1.1.1.37). Catalysed by malate dehydrogenase: mdh (A7H1H_1311).

## Further reactions
  2-Methylfumaryl-CoA => L-erythro-3-Methylmalyl-CoA. L-erythro-3-Methylmalyl-CoA <=> 2-Methylfumaryl-CoA + H2O (R05076, EC 4.2.1.148). Catalysed by 2-methylfumaryl-CoA hydratase: A7H1H_1860.
  2-Phosphoglycolate => Glycolate. 2-Phosphoglycolate + H2O <=> Glycolate + Orthophosphate (R01334, EC 3.1.3.18). Catalysed by phosphoglycolate phosphatase: A7H1H_0100, A7H1H_1095, gph (A7H1H_2084).
  Glycolate + Oxygen <=> Glyoxylate + Hydrogen peroxide (R00475, EC 1.1.3.15). Catalysed by glycolate dehydrogenase FAD-linked subunit: A7H1H_1775; glycolate dehydrogenase iron-sulfur subunit: glpC (A7H1H_1264).
  Glyoxylate + L-Glutamate => 2-Oxoglutarate + Glycine. Glycine + 2-Oxoglutarate <=> Glyoxylate + L-Glutamate (R00372, EC 2.6.1.-). Catalysed by 2-aminoadipate transaminase: A7H1H_1958.
  Glyoxylate => Glycine. L-Alanine + Glyoxylate <=> Pyruvate + Glycine (R00369, EC 2.6.1.-). Catalysed by 2-aminoadipate transaminase: A7H1H_1958.
  Glycine => L-Serine. 5,10-Methylenetetrahydrofolate + Glycine + H2O <=> Tetrahydrofolate + L-Serine (R00945, EC 2.1.2.1). Catalysed by glycine hydroxymethyltransferase: glyA1 (A7H1H_0647), glyA2 (A7H1H_1479).
  Glycine => Ammonia. Glycine + Tetrahydrofolate + NAD+ <=> 5,10-Methylenetetrahydrofolate + Ammonia + CO2 + NADH + H+ (R01221, EC 1.4.1.27). Catalysed by dihydrolipoyl dehydrogenase: lpdA (A7H1H_1490).
  Formate <=> CO2. Formate + NAD+ <=> H+ + CO2 + NADH (R00519, EC 1.17.1.9). Catalysed by formate dehydrogenase major subunit: fdhA (A7H1H_1515), fdhF (A7H1H_1528); formate dehydrogenase iron-sulfur subunit: fdhB (A7H1H_1514), fdhG (A7H1H_1527).
  Glycolate => Glyoxylate. Glycolate + Acceptor <=> Glyoxylate + Reduced acceptor (R00476, EC 1.1.99.14). Catalysed by glycolate dehydrogenase FAD-linked subunit: A7H1H_1775; glycolate dehydrogenase iron-sulfur subunit: glpC.
  L-Glutamate => L-Glutamine. ATP + L-Glutamate + Ammonia <=> ADP + Orthophosphate + L-Glutamine (R00253, EC 6.3.1.2). Catalysed by glutamine synthetase: glnA (A7H1H_1838).
  Acetate => Acetyl-CoA. ATP + Acetate + CoA <=> AMP + Diphosphate + Acetyl-CoA (R00235, EC 6.2.1.1). Catalysed by acetyl-CoA synthetase: A7H1H_1859.
  N-Formylderivatives => Formate. 10-Formyltetrahydrofolate + H2O <=> Formate + Tetrahydrofolate (R00944, EC 3.5.1.10). Catalysed by formyltetrahydrofolate deformylase: purU (A7H1H_1075).
